Pathway: Metabolic pathways - Mizuhopecten yessoensis (Yesso scallop) (part 2 of 11)
KEGG pathway myi01100
Organism: Mizuhopecten yessoensis (Yesso scallop) (Eukaryotes > Animals > other Protostomes > Mollusks)
Derived from the reference map by orthology, which does not show that the pathway is active here.

[Glycolysis (Embden-Meyerhof pathway), glucose => pyruvate (module M00001, complete in this genome)]
Step 4: D-Fructose 1,6-bisphosphate <=> Glycerone phosphate + D-Glyceraldehyde 3-phosphate (R01068, EC 4.1.2.13). Catalysed by fructose-bisphosphate aldolase, class I: 110445224, 110445226.
Step 5: Glycerone phosphate <=> D-Glyceraldehyde 3-phosphate. D-Glyceraldehyde 3-phosphate <=> Glycerone phosphate (R01015, EC 5.3.1.1). Catalysed by triosephosphate isomerase (TIM): 110445870.
Step 6: D-Glyceraldehyde 3-phosphate <=> 3-Phospho-D-glyceroyl phosphate. D-Glyceraldehyde 3-phosphate + Orthophosphate + NAD+ <=> 3-Phospho-D-glyceroyl phosphate + NADH + H+ (R01061, EC 1.2.1.12). Catalysed by glyceraldehyde 3-phosphate dehydrogenase (phosphorylating): 110450437.
Step 7: 3-Phospho-D-glyceroyl phosphate <=> 3-Phospho-D-glycerate. ATP + 3-Phospho-D-glycerate <=> ADP + 3-Phospho-D-glyceroyl phosphate (R01512, EC 2.7.2.3). Catalysed by phosphoglycerate kinase: 110447183.
Step 8: 3-Phospho-D-glycerate <=> 2-Phospho-D-glycerate. 2-Phospho-D-glycerate <=> 3-Phospho-D-glycerate (R01518, EC 5.4.2.11). Catalysed by 2,3-bisphosphoglycerate-dependent phosphoglycerate mutase: 110464962.
Step 9: 2-Phospho-D-glycerate <=> Phosphoenolpyruvate. 2-Phospho-D-glycerate <=> Phosphoenolpyruvate + H2O (R00658, EC 4.2.1.11). Catalysed by enolase 1/2/3: 110455308; enolase 4: 110451717.
Step 10: Phosphoenolpyruvate <=> Pyruvate. ATP + Pyruvate <=> ADP + Phosphoenolpyruvate (R00200, EC 2.7.1.40). Catalysed by pyruvate kinase: 110466024.

[O-glycan biosynthesis, mannose type (core M3) (module M00872, complete in this genome)]
Step 1: Dolichyl phosphate D-mannose + [Protein]-L-serine <=> (Man)1 (Ser/Thr)1. Dolichyl phosphate D-mannose + [Protein]-L-serine <=> Dolichyl phosphate + G13027 (R07620, EC 2.4.1.109). Catalysed by dolichyl-phosphate-mannose-protein mannosyltransferase: 110447844, 110453496.
Step 2: (Man)1 (Ser/Thr)1 <=> (GlcNAc)1 (Man)1 (Ser/Thr)1. UDP-N-acetyl-D-glucosamine + G13027 <=> UDP + G13087 (R11407, EC 2.4.1.312). Catalysed by protein O-mannose beta-1,4-N-acetylglucosaminyltransferase: 110449930.
Step 3: (GlcNAc)1 (Man)1 (Ser/Thr)1 <=> O-mannose core M3. G13087 + UDP-N-acetyl-D-galactosamine <=> O-mannose core M3 + UDP (R12292, EC 2.4.1.313). Catalysed by beta-1,3-N-acetylgalactosaminyltransferase 2: 110454356.
Step 4: O-mannose core M3 <=> Phospho-core M3. O-mannose core M3 + ATP <=> Phospho-core M3 + ADP (R12293, EC 2.7.1.183). Catalysed by glycoprotein-mannosyl O6-kinase: 110462321.
Step 5: New starting compound: CTP + D-Ribitol 5-phosphate <=> CDP-ribitol. CTP + D-Ribitol 5-phosphate <=> Diphosphate + CDP-ribitol (R02921, EC 2.7.7.40). Catalysed by D-ribitol-5-phosphate cytidylyltransferase: 110451078.
Step 6: CDP-ribitol + Phospho-core M3 <=> (GalNAc)1 (GlcNAc)1 (Man)1 (Rib-ol)1 (P)2 (Ser/Thr)1. Phospho-core M3 + CDP-ribitol <=> G13093 + CMP (R12294, EC 2.7.8.-). Catalysed by fukutin: 110450592, 110450594.
Step 7: (GalNAc)1 (GlcNAc)1 (Man)1 (Rib-ol)1 (P)2 (Ser/Thr)1 <=> (GalNAc)1 (GlcNAc)1 (Man)1 (Rib-ol)2 (P)3 (Ser/Thr)1. G13093 + CDP-ribitol <=> G13094 + CMP (R12295, EC 2.7.8.-). Catalysed by fukutin-related protein: 110453111.
Step 8: (GalNAc)1 (GlcNAc)1 (Man)1 (Rib-ol)2 (P)3 (Ser/Thr)1 <=> (GalNAc)1 (GlcNAc)1 (Man)1 (Rib-ol)2 (Xyl)1 (P)3 (Ser/Thr)1. UDP-D-xylose + G13094 <=> UDP + G13095 (R12244, EC 2.4.2.61). Catalysed by alpha-dystroglycan beta1,4-xylosyltransferase: 110443872.
Step 9: (GalNAc)1 (GlcNAc)1 (Man)1 (Rib-ol)2 (Xyl)1 (P)3 (Ser/Thr)1 <=> (GalNAc)1 (GlcA)1 (GlcNAc)1 (Man)1 (Rib-ol)2 (Xyl)1 (P)3 (Ser/Thr)1. G13095 + UDP-D-glucuronate <=> G13096 + UDP (R12296, EC 2.4.1.-). Catalysed by beta-1,4-glucuronyltransferase 1: 110466043.
Step 10: (GalNAc)1 (GlcA)1 (GlcNAc)1 (Man)1 (Rib-ol)2 (Xyl)1 (P)3 (Ser/Thr)1 <=> (GalNAc)1 (GlcA)1 (GlcNAc)1 (Man)1 (Rib-ol)2 (Xyl)2 (P)3 (Ser/Thr)1. G13096 + UDP-D-xylose <=> G13097 + UDP (R12297, EC 2.4.2.-). Catalysed by glycosyltransferase-like protein LARGE: 110440895.
Step 11: (GalNAc)1 (GlcA)1 (GlcNAc)1 (Man)1 (Rib-ol)2 (Xyl)2 (P)3 (Ser/Thr)1 <=> (GalNAc)1 (GlcA)2 (GlcNAc)1 (Man)1 (Rib-ol)2 (Xyl)2 (P)3 (Ser/Thr)1. G13097 + UDP-D-glucuronate <=> G13098 + UDP (R12298, EC 2.4.1.-). Catalysed by glycosyltransferase-like protein LARGE: 110440895.

[De novo purine biosynthesis, PRPP + glutamine => IMP (module M00048, complete in this genome)]
Step 1: 5-Phospho-alpha-D-ribose 1-diphosphate + L-Glutamine <=> 5-Phosphoribosylamine. 5-Phosphoribosylamine + Diphosphate + L-Glutamate <=> L-Glutamine + 5-Phospho-alpha-D-ribose 1-diphosphate + H2O (R01072, EC 2.4.2.14). Catalysed by amidophosphoribosyltransferase: 110447154.
Step 2: 5-Phosphoribosylamine <=> 5'-Phosphoribosylglycinamide. ATP + 5-Phosphoribosylamine + Glycine <=> ADP + Orthophosphate + 5'-Phosphoribosylglycinamide (R04144, EC 6.3.4.13). Catalysed by phosphoribosylamine--glycine ligase / phosphoribosylglycinamide formyltransferase / phosphoribosylformylglycinamidine cyclo-ligase: 110459783.
Step 3: 5'-Phosphoribosylglycinamide <=> 5'-Phosphoribosyl-N-formylglycinamide. 10-Formyltetrahydrofolate + 5'-Phosphoribosylglycinamide <=> Tetrahydrofolate + 5'-Phosphoribosyl-N-formylglycinamide (R04325, EC 2.1.2.2). Catalysed by phosphoribosylamine--glycine ligase / phosphoribosylglycinamide formyltransferase / phosphoribosylformylglycinamidine cyclo-ligase: 110459783.
Step 4: 5'-Phosphoribosyl-N-formylglycinamide <=> 2-(Formamido)-N1-(5'-phosphoribosyl)acetamidine. ATP + 5'-Phosphoribosyl-N-formylglycinamide + L-Glutamine + H2O <=> ADP + Orthophosphate + 2-(Formamido)-N1-(5'-phosphoribosyl)acetamidine + L-Glutamate (R04463, EC 6.3.5.3). Catalysed by phosphoribosylformylglycinamidine synthase: 110446648.
Step 5: 2-(Formamido)-N1-(5'-phosphoribosyl)acetamidine <=> Aminoimidazole ribotide. ATP + 2-(Formamido)-N1-(5'-phosphoribosyl)acetamidine <=> ADP + Orthophosphate + Aminoimidazole ribotide (R04208, EC 6.3.3.1). Catalysed by phosphoribosylamine--glycine ligase / phosphoribosylglycinamide formyltransferase / phosphoribosylformylglycinamidine cyclo-ligase: 110459783.
Step 6: Aminoimidazole ribotide <=> 5-Carboxyamino-1-(5-phospho-D-ribosyl)imidazole. Reaction R07404. No gene is listed for this step.
Step 7: 5-Carboxyamino-1-(5-phospho-D-ribosyl)imidazole <=> 1-(5-Phospho-D-ribosyl)-5-amino-4-imidazolecarboxylate. Reaction R07405. No gene is listed for this step.
- Alternative to steps 6-7: Aminoimidazole ribotide <=> 1-(5-Phospho-D-ribosyl)-5-amino-4-imidazolecarboxylate. 1-(5-Phospho-D-ribosyl)-5-amino-4-imidazolecarboxylate <=> Aminoimidazole ribotide + CO2 (R04209, EC 4.1.1.21). Catalysed by phosphoribosylaminoimidazole carboxylase / phosphoribosylaminoimidazole-succinocarboxamide synthase: 110447155.
Step 8: 1-(5-Phospho-D-ribosyl)-5-amino-4-imidazolecarboxylate <=> 1-(5'-Phosphoribosyl)-5-amino-4-(N-succinocarboxamide)-imidazole. ATP + 1-(5-Phospho-D-ribosyl)-5-amino-4-imidazolecarboxylate + L-Aspartate <=> ADP + Orthophosphate + 1-(5'-Phosphoribosyl)-5-amino-4-(N-succinocarboxamide)-imidazole (R04591, EC 6.3.2.6). Catalysed by phosphoribosylaminoimidazole carboxylase / phosphoribosylaminoimidazole-succinocarboxamide synthase: 110447155.
Step 9: 1-(5'-Phosphoribosyl)-5-amino-4-(N-succinocarboxamide)-imidazole <=> 1-(5'-Phosphoribosyl)-5-amino-4-imidazolecarboxamide. 1-(5'-Phosphoribosyl)-5-amino-4-(N-succinocarboxamide)-imidazole <=> Fumarate + 1-(5'-Phosphoribosyl)-5-amino-4-imidazolecarboxamide (R04559, EC 4.3.2.2). Catalysed by adenylosuccinate lyase: 110461008, 110465130.
Step 10: 1-(5'-Phosphoribosyl)-5-amino-4-imidazolecarboxamide <=> 1-(5'-Phosphoribosyl)-5-formamido-4-imidazolecarboxamide. 10-Formyltetrahydrofolate + 1-(5'-Phosphoribosyl)-5-amino-4-imidazolecarboxamide <=> Tetrahydrofolate + 1-(5'-Phosphoribosyl)-5-formamido-4-imidazolecarboxamide (R04560, EC 2.1.2.3). Catalysed by phosphoribosylaminoimidazolecarboxamide formyltransferase / IMP cyclohydrolase: 110460844.
Step 11: 1-(5'-Phosphoribosyl)-5-formamido-4-imidazolecarboxamide <=> IMP. IMP + H2O <=> 1-(5'-Phosphoribosyl)-5-formamido-4-imidazolecarboxamide (R01127, EC 3.5.4.10). Catalysed by phosphoribosylaminoimidazolecarboxamide formyltransferase / IMP cyclohydrolase: 110460844.

[Lysine degradation, lysine => saccharopine => acetoacetyl-CoA (module M00032, complete in this genome)]
Step 1: L-Lysine <=> N6-(L-1,3-Dicarboxypropyl)-L-lysine. N6-(L-1,3-Dicarboxypropyl)-L-lysine + NADP+ + H2O <=> L-Lysine + 2-Oxoglutarate + NADPH + H+ (R00716, EC 1.5.1.8). Catalysed by alpha-aminoadipic semialdehyde synthase: 110443085.
Step 2: N6-(L-1,3-Dicarboxypropyl)-L-lysine <=> L-2-Aminoadipate 6-semialdehyde. N6-(L-1,3-Dicarboxypropyl)-L-lysine + NAD+ + H2O <=> L-Glutamate + L-2-Aminoadipate 6-semialdehyde + NADH + H+ (R02313, EC 1.5.1.9). Catalysed by alpha-aminoadipic semialdehyde synthase: 110443085.
Step 3: L-2-Aminoadipate 6-semialdehyde <=> L-2-Aminoadipate. L-2-Aminoadipate 6-semialdehyde + NAD+ + H2O <=> L-2-Aminoadipate + NADH + H+ (R03102, EC 1.2.1.31). Catalysed by aldehyde dehydrogenase family 7 member A1: 110455019. Alternatively: L-2-Aminoadipate 6-semialdehyde + NADP+ + H2O <=> L-2-Aminoadipate + NADPH + H+ (R03103, EC 1.2.1.31). Catalysed by aldehyde dehydrogenase family 7 member A1: 110455019.
Step 4: L-2-Aminoadipate <=> 2-Oxoadipate. L-2-Aminoadipate + 2-Oxoglutarate <=> 2-Oxoadipate + L-Glutamate (R01939, EC 2.6.1.39). Catalysed by kynurenine/2-aminoadipate aminotransferase: 110458623, 110466096.
Step 5: 2-Oxoadipate + Enzyme N6-(lipoyl)lysine => [Dihydrolipoyllysine-residue succinyltransferase] S-glutaryldihydrolipoyllysine. 2-Oxoadipate + Enzyme N6-(lipoyl)lysine <=> [Dihydrolipoyllysine-residue succinyltransferase] S-glutaryldihydrolipoyllysine + CO2 (R01940, EC 1.2.4.-). Catalysed by 2-oxoadipate dehydrogenase E1 component: 110455544. Alternatively: 2-Oxoadipate + Thiamin diphosphate <=> 4-Carboxy-1-hydroxybutyryl-ThPP + CO2 (R13166, EC 1.2.4.-). Catalysed by 2-oxoadipate dehydrogenase E1 component: 110455544. Then: 4-Carboxy-1-hydroxybutyryl-ThPP + Enzyme N6-(lipoyl)lysine <=> [Dihydrolipoyllysine-residue succinyltransferase] S-glutaryldihydrolipoyllysine + Thiamin diphosphate (R13167, EC 1.2.4.-). Catalysed by 2-oxoadipate dehydrogenase E1 component: 110455544.
Step 6: [Dihydrolipoyllysine-residue succinyltransferase] S-glutaryldihydrolipoyllysine => Glutaryl-CoA. Glutaryl-CoA + Enzyme N6-(dihydrolipoyl)lysine <=> CoA + [Dihydrolipoyllysine-residue succinyltransferase] S-glutaryldihydrolipoyllysine (R02571, EC 2.3.1.61). Catalysed by 2-oxoglutarate dehydrogenase E2 component (dihydrolipoamide succinyltransferase): 110450449.
- Alternative to steps 5-6: 2-Oxoadipate <=> Glutaryl-CoA. 2-Oxoadipate + CoA + NAD+ <=> Glutaryl-CoA + CO2 + NADH + H+ (R01933, EC 1.2.1.-). Catalysed by dihydrolipoyl dehydrogenase: 110461708; 2-oxoglutarate dehydrogenase E2 component (dihydrolipoamide succinyltransferase): 110450449; 2-oxoadipate dehydrogenase E1 component: 110455544.
Step 7: New starting compound: Enzyme N6-(dihydrolipoyl)lysine <=> Enzyme N6-(lipoyl)lysine. Reaction R07618 (110461708), as in step 6 of module M00009.
Step 8: From the product of step 6: Glutaryl-CoA <=> Crotonoyl-CoA. Glutaryl-CoA + Electron-transferring flavoprotein <=> Crotonoyl-CoA + Reduced electron-transferring flavoprotein + CO2 (R02488, EC 1.3.8.6). Catalysed by glutaryl-CoA dehydrogenase: 110442840, 110444874.
Step 9: Crotonoyl-CoA <=> (S)-3-Hydroxybutanoyl-CoA. Reaction R03026 (110448572, 110465017), as in step 26 of module M00087.
Step 10: (S)-3-Hydroxybutanoyl-CoA <=> Acetoacetyl-CoA. Reaction R01975 (110451237, 110465017), as in step 27 of module M00087.

[Methionine salvage pathway (module M00034, complete in this genome)]
Step 1: L-Methionine <=> S-Adenosyl-L-methionine. Orthophosphate + Diphosphate + S-Adenosyl-L-methionine <=> ATP + L-Methionine + H2O (R00177, EC 2.5.1.6). Catalysed by S-adenosylmethionine synthetase: 110440444, 110451513, 110464315.
Step 2: S-Adenosyl-L-methionine <=> S-Adenosylmethioninamine. S-Adenosyl-L-methionine + H+ <=> S-Adenosylmethioninamine + CO2 (R00178, EC 4.1.1.50). Catalysed by S-adenosylmethionine decarboxylase: 110456882.
Step 3: S-Adenosylmethioninamine <=> 5'-Methylthioadenosine. S-Adenosylmethioninamine + Putrescine <=> 5'-Methylthioadenosine + Spermidine (R01920, EC 2.5.1.16). Catalysed by spermidine synthase: 110453543, 110457802.
Step 4: 5'-Methylthioadenosine <=> 5-Methylthio-D-ribose. Reaction R01401. No gene is listed for this step.
Step 5: 5-Methylthio-D-ribose <=> S-Methyl-5-thio-D-ribose 1-phosphate. ATP + 5-Methylthio-D-ribose <=> ADP + S-Methyl-5-thio-D-ribose 1-phosphate (R04143, EC 2.7.1.100). Catalysed by 5-methylthioribose kinase: 110453865.
- Alternative to steps 4-5: 5'-Methylthioadenosine <=> S-Methyl-5-thio-D-ribose 1-phosphate. 5'-Methylthioadenosine + Orthophosphate <=> Adenine + S-Methyl-5-thio-D-ribose 1-phosphate (R01402, EC 2.4.2.28). Catalysed by 5'-methylthioadenosine phosphorylase: 110444573, 110454552; purine-nucleoside/S-methyl-5'-thioadenosine phosphorylase / adenosine deaminase: 110455014.
Step 6: S-Methyl-5-thio-D-ribose 1-phosphate <=> S-Methyl-5-thio-D-ribulose 1-phosphate (R04420, EC 5.3.1.23). Catalysed by methylthioribose-1-phosphate isomerase: 110443704.
Step 7: S-Methyl-5-thio-D-ribulose 1-phosphate <=> 2,3-Diketo-5-methylthiopentyl-1-phosphate. S-Methyl-5-thio-D-ribulose 1-phosphate <=> 2,3-Diketo-5-methylthiopentyl-1-phosphate + H2O (R07392, EC 4.2.1.109). Catalysed by methylthioribulose-1-phosphate dehydratase: 110458841, 110458843.
Step 8: 2,3-Diketo-5-methylthiopentyl-1-phosphate <=> 2-Hydroxy-3-keto-5-methylthiopentenyl-1-phosphate. Reaction R07393. No gene is listed for this step.
Step 9: 2-Hydroxy-3-keto-5-methylthiopentenyl-1-phosphate <=> 1,2-Dihydroxy-5-(methylthio)pent-1-en-3-one. Reaction R07394. No gene is listed for this step.
- Alternative to steps 8-9: 2,3-Diketo-5-methylthiopentyl-1-phosphate <=> 1,2-Dihydroxy-5-(methylthio)pent-1-en-3-one. 2,3-Diketo-5-methylthiopentyl-1-phosphate + H2O <=> 1,2-Dihydroxy-5-(methylthio)pent-1-en-3-one + Orthophosphate (R07395, EC 3.1.3.77). Catalysed by enolase-phosphatase E1: 110466335.
Step 10: 1,2-Dihydroxy-5-(methylthio)pent-1-en-3-one <=> 4-Methylthio-2-oxobutanoic acid. 1,2-Dihydroxy-5-(methylthio)pent-1-en-3-one + Oxygen <=> 4-Methylthio-2-oxobutanoic acid + Formate (R07364, EC 1.13.11.54). Catalysed by 1,2-dihydroxy-3-keto-5-methylthiopentene dioxygenase: 110452000.
Step 11: 4-Methylthio-2-oxobutanoic acid <=> L-Methionine. 4-Methylthio-2-oxobutanoic acid + L-Glutamate <=> L-Methionine + 2-Oxoglutarate (R07396, EC 2.6.1.5). Catalysed by tyrosine aminotransferase: 110450801.

[Leucine degradation, leucine => acetoacetate + acetyl-CoA (module M00036, complete in this genome)]
Step 1: L-Leucine <=> 4-Methyl-2-oxopentanoate. L-Leucine + 2-Oxoglutarate <=> 4-Methyl-2-oxopentanoate + L-Glutamate (R01090, EC 2.6.1.42). Catalysed by branched-chain amino acid aminotransferase: 110445463, 110459889.
Step 2: 4-Methyl-2-oxopentanoate + Enzyme N6-(lipoyl)lysine => [Dihydrolipoyllysine-residue (2-methylpropanoyl)transferase] S-(3-methylbutanoyl)dihydrolipoyllysine. 4-Methyl-2-oxopentanoate + Thiamin diphosphate <=> 3-Methyl-1-hydroxybutyl-ThPP + CO2 (R07601, EC 1.2.4.4). Catalysed by 2-oxoisovalerate dehydrogenase E1 component subunit alpha: 110464293; 2-oxoisovalerate dehydrogenase E1 component subunit beta: 110452582. Then: 3-Methyl-1-hydroxybutyl-ThPP + Enzyme N6-(lipoyl)lysine <=> [Dihydrolipoyllysine-residue (2-methylpropanoyl)transferase] S-(3-methylbutanoyl)dihydrolipoyllysine + Thiamin diphosphate (R07602, EC 1.2.4.4). Catalysed by 2-oxoisovalerate dehydrogenase E1 component subunit alpha: 110464293; 2-oxoisovalerate dehydrogenase E1 component subunit beta: 110452582.
Step 3: [Dihydrolipoyllysine-residue (2-methylpropanoyl)transferase] S-(3-methylbutanoyl)dihydrolipoyllysine <=> 3-Methylbutanoyl-CoA + Enzyme N6-(dihydrolipoyl)lysine. 3-Methylbutanoyl-CoA + Enzyme N6-(dihydrolipoyl)lysine <=> CoA + [Dihydrolipoyllysine-residue (2-methylpropanoyl)transferase] S-(3-methylbutanoyl)dihydrolipoyllysine (R04097, EC 2.3.1.168). Catalysed by 2-oxoisovalerate dehydrogenase E2 component (dihydrolipoyl transacylase): 110465621.
Step 4: Enzyme N6-(dihydrolipoyl)lysine <=> Enzyme N6-(lipoyl)lysine. Reaction R07618 (110461708), as in step 6 of module M00009.
Step 5: From the product of step 3: 3-Methylbutanoyl-CoA <=> 3-Methylcrotonyl-CoA. 3-Methylbutanoyl-CoA + FAD <=> 3-Methylcrotonyl-CoA + FADH2 (R04095, EC 1.3.8.4, 1.3.8.7). Catalysed by acyl-CoA dehydrogenase: 110467447; isovaleryl-CoA dehydrogenase: 110458075.
Step 6: 3-Methylcrotonyl-CoA <=> 3-Methylglutaconyl-CoA. ATP + 3-Methylcrotonyl-CoA + HCO3- <=> ADP + Orthophosphate + 3-Methylglutaconyl-CoA (R04138, EC 6.4.1.4). Catalysed by 3-methylcrotonyl-CoA carboxylase alpha subunit: 110463110; 3-methylcrotonyl-CoA carboxylase beta subunit: 110455203, 110456346.
Step 7: 3-Methylglutaconyl-CoA <=> (S)-3-Hydroxy-3-methylglutaryl-CoA. (S)-3-Hydroxy-3-methylglutaryl-CoA <=> 3-Methylglutaconyl-CoA + H2O (R02085, EC 4.2.1.18). Catalysed by methylglutaconyl-CoA hydratase: 110457275.
Step 8: (S)-3-Hydroxy-3-methylglutaryl-CoA <=> Acetoacetate. (S)-3-Hydroxy-3-methylglutaryl-CoA <=> Acetyl-CoA + Acetoacetate (R01360, EC 4.1.3.4). Catalysed by hydroxymethylglutaryl-CoA lyase: 110446413.

[Gluconeogenesis, oxaloacetate => fructose-6P (module M00003, complete in this genome)]
Step 1: Oxaloacetate <=> Phosphoenolpyruvate. GTP + Oxaloacetate <=> GDP + Phosphoenolpyruvate + CO2 (R00431, EC 4.1.1.32). Catalysed by phosphoenolpyruvate carboxykinase (GTP): 110440237, 110448199. Alternatively: ITP + Oxaloacetate <=> IDP + Phosphoenolpyruvate + CO2 (R00726, EC 4.1.1.32). Catalysed by phosphoenolpyruvate carboxykinase (GTP): 110440237, 110448199.
Step 2: Phosphoenolpyruvate <=> 2-Phospho-D-glycerate. Reaction R00658 (110455308, 110451717), as in step 9 of module M00001.
Step 3: 2-Phospho-D-glycerate <=> 3-Phospho-D-glycerate. Reaction R01518 (110464962), as in step 8 of module M00001.
Step 4: 3-Phospho-D-glycerate <=> 3-Phospho-D-glyceroyl phosphate. Reaction R01512 (110447183), as in step 7 of module M00001.
Step 5: 3-Phospho-D-glyceroyl phosphate <=> D-Glyceraldehyde 3-phosphate. Reaction R01061 (110450437), as in step 6 of module M00001.
Step 6: D-Glyceraldehyde 3-phosphate <=> Glycerone phosphate. Reaction R01015 (110445870), as in step 5 of module M00001.
Step 7: Glycerone phosphate + D-Glyceraldehyde 3-phosphate <=> D-Fructose 1,6-bisphosphate. Reaction R01068 (110445224, 110445226), as in step 4 of module M00001.
Step 8: D-Fructose 1,6-bisphosphate <=> D-Fructose 6-phosphate. D-Fructose 1,6-bisphosphate + H2O <=> D-Fructose 6-phosphate + Orthophosphate (R00762, EC 3.1.3.11). Catalysed by fructose-1,6-bisphosphatase I: 110465549.

[Adenine ribonucleotide degradation, AMP => Urate (module M00958, complete in this genome)]
Step 1: AMP <=> IMP. AMP + H2O <=> IMP + Ammonia (R00181, EC 3.5.4.6). Catalysed by AMP deaminase: 110456274.
Step 2: IMP <=> Inosine. IMP + H2O <=> Inosine + Orthophosphate (R01126, EC 3.1.3.5). Catalysed by 5'-nucleotidase: 110443222, 110449760, 110455389, 110457559, 110465053; 5'-nucleotidase: 110450710, 110455109.
Step 3: From the substrate of step 1: AMP <=> Adenosine. AMP + H2O <=> Adenosine + Orthophosphate (R00183, EC 3.1.3.5). Catalysed by 5'-nucleotidase: 110443222, 110449760, 110455389, 110457559, 110465053; 5'-nucleotidase: 110450710, 110455109.
Step 4: Adenosine <=> Inosine. Adenosine + H2O <=> Inosine + Ammonia (R01560, EC 3.5.4.4). Catalysed by adenosine deaminase: 110452009; purine-nucleoside/S-methyl-5'-thioadenosine phosphorylase / adenosine deaminase: 110455014; adenosine deaminase CECR1: 110443014, 110457660.
Step 5: Inosine <=> Hypoxanthine. Inosine + Orthophosphate <=> Hypoxanthine + alpha-D-Ribose 1-phosphate (R01863, EC 2.4.2.1). Catalysed by purine-nucleoside phosphorylase: 110450806; purine-nucleoside/S-methyl-5'-thioadenosine phosphorylase / adenosine deaminase: 110455014.
Step 6: Hypoxanthine <=> Xanthine. Hypoxanthine + NAD+ + H2O <=> Xanthine + NADH + H+ (R01768, EC 1.17.1.4). Catalysed by xanthine dehydrogenase/oxidase: 110445033, 110450249, 110456211, 110456221, 110461878, 110465502, 110466688. Alternatively: Hypoxanthine + Oxygen + H2O <=> Xanthine + Hydrogen peroxide (R01769, EC 1.17.3.2). Catalysed by xanthine dehydrogenase/oxidase: 110445033, 110450249, 110456211, 110456221, 110461878, 110465502, 110466688.
Step 7: Xanthine <=> Urate. Xanthine + NAD+ + H2O <=> Urate + NADH + H+ (R02103, EC 1.17.1.4). Catalysed by xanthine dehydrogenase/oxidase: 110445033, 110450249, 110456211, 110456221, 110461878, 110465502, 110466688. Alternatively: Xanthine + H2O + Oxygen <=> Urate + Hydrogen peroxide (R02107, EC 1.17.3.2). Catalysed by xanthine dehydrogenase/oxidase: 110445033, 110450249, 110456211, 110456221, 110461878, 110465502, 110466688.

[Deoxyribonucleotide biosynthesis, ADP/GDP/CDP/UDP => dATP/dGTP/dCTP/dUTP (module M00053, complete in this genome)]
Step 1: ADP <=> dADP. dADP + Thioredoxin disulfide + H2O <=> Thioredoxin + ADP (R02017, EC 1.17.4.1). Catalysed by ribonucleoside-diphosphate reductase subunit M1: 110452449; ribonucleoside-diphosphate reductase subunit M2: 110454415.
Step 2: dADP <=> dATP. ATP + dADP <=> ADP + dATP (R01137, EC 2.7.4.6). Catalysed by nucleoside-diphosphate kinase: 110449620, 110460079; adenylate/nucleoside-diphosphate kinase: 110450702.
Step 3: New starting compound: GDP <=> dGDP. dGDP + Thioredoxin disulfide + H2O <=> GDP + Thioredoxin (R02019, EC 1.17.4.1). Catalysed by ribonucleoside-diphosphate reductase subunit M1: 110452449; ribonucleoside-diphosphate reductase subunit M2: 110454415.
Step 4: dGDP <=> dGTP. ATP + dGDP <=> ADP + dGTP (R01857, EC 2.7.4.6). Catalysed by nucleoside-diphosphate kinase: 110449620, 110460079; adenylate/nucleoside-diphosphate kinase: 110450702.
Step 5: New starting compound: CDP <=> dCDP. dCDP + Thioredoxin disulfide + H2O <=> Thioredoxin + CDP (R02024, EC 1.17.4.1). Catalysed by ribonucleoside-diphosphate reductase subunit M1: 110452449; ribonucleoside-diphosphate reductase subunit M2: 110454415.
Step 6: dCDP <=> dCTP. ATP + dCDP <=> ADP + dCTP (R02326, EC 2.7.4.6). Catalysed by nucleoside-diphosphate kinase: 110449620, 110460079; adenylate/nucleoside-diphosphate kinase: 110450702.
Step 7: New starting compound: UDP <=> dUDP. dUDP + Thioredoxin disulfide + H2O <=> Thioredoxin + UDP (R02018, EC 1.17.4.1). Catalysed by ribonucleoside-diphosphate reductase subunit M1: 110452449; ribonucleoside-diphosphate reductase subunit M2: 110454415.
Step 8: dUDP <=> dUTP. ATP + dUDP <=> ADP + dUTP (R02331, EC 2.7.4.6). Catalysed by nucleoside-diphosphate kinase: 110449620, 110460079; adenylate/nucleoside-diphosphate kinase: 110450702.

[Glucuronate pathway (uronate pathway) (module M00014, complete in this genome)]
Step 1: UDP-glucose <=> UDP-glucuronate. UDP-glucose + H2O + 2 NAD+ <=> UDP-glucuronate + 2 NADH + 2 H+ (R00286, EC 1.1.1.22). Catalysed by UDPglucose 6-dehydrogenase: 110458657.
Step 2: UDP-glucuronate <=> beta-D-Glucuronoside. UDP-glucuronate + ROH <=> UDP + beta-D-Glucuronoside (R01383, EC 2.4.1.17). Catalysed by glucuronosyltransferase: 110455290, 110455291, 110459832.
Step 3: beta-D-Glucuronoside <=> D-Glucuronate. H2O + beta-D-Glucuronoside <=> D-Glucuronate + Alcohol (R01478, EC 3.2.1.31). Catalysed by beta-glucuronidase: 110453327, 110464057.
Step 4: D-Glucuronate <=> L-Gulonate. L-Gulonate + NADP+ <=> D-Glucuronate + NADPH + H+ (R01481, EC 1.1.1.2). Catalysed by alcohol dehydrogenase (NADP+): 110455981.
Step 5: L-Gulonate <=> 3-Dehydro-L-gulonate. L-Gulonate + NAD+ <=> 3-Dehydro-L-gulonate + NADH + H+ (R02640, EC 1.1.1.45). Catalysed by L-gulonate 3-dehydrogenase: 110448022, 110457594, 110457605.
Step 6: 3-Dehydro-L-gulonate <=> L-Xylulose. Reaction R01905. No gene is listed for this step.
Step 7: L-Xylulose <=> Xylitol. Xylitol + NADP+ <=> L-Xylulose + NADPH + H+ (R01904, EC 1.1.1.10). Catalysed by L-xylulose reductase: 110464670.
Step 8: Xylitol <=> D-Xylulose. Xylitol + NAD+ <=> D-Xylulose + NADH + H+ (R01896, EC 1.1.1.14). Catalysed by L-iditol 2-dehydrogenase: 110443461, 110450739, 110463315, 110463316.
Step 9: D-Xylulose <=> D-Xylulose 5-phosphate. ATP + D-Xylulose <=> ADP + D-Xylulose 5-phosphate (R01639, EC 2.7.1.17). Catalysed by xylulokinase: 110449222.

[beta-Oxidation, peroxisome, VLCFA (module M00861, complete in this genome)]
Step 1: (6Z,9Z,12Z,15Z,18Z,21Z)-Tetracosahexaenoyl-CoA => (2E,6Z,9Z,12Z,15Z,18Z,21Z)-Tetracosaheptaenoyl-CoA. (6Z,9Z,12Z,15Z,18Z,21Z)-Tetracosahexaenoyl-CoA + Oxygen <=> (2E,6Z,9Z,12Z,15Z,18Z,21Z)-Tetracosaheptaenoyl-CoA + Hydrogen peroxide (R07934, EC 1.3.3.6). Catalysed by acyl-CoA oxidase: 110443877, 110450932, 110455762, 110458024, 110465430, 110466158.
Step 2: (2E,6Z,9Z,12Z,15Z,18Z,21Z)-Tetracosaheptaenoyl-CoA => (3R,6Z,9Z,12Z,15Z,18Z,21Z)-3-Hydroxytetracosahexaenoyl-CoA. (3R,6Z,9Z,12Z,15Z,18Z,21Z)-3-Hydroxytetracosahexaenoyl-CoA <=> (2E,6Z,9Z,12Z,15Z,18Z,21Z)-Tetracosaheptaenoyl-CoA + H2O (R07935, EC 4.2.1.119). Catalysed by (3R)-3-hydroxyacyl-CoA dehydrogenase / 3a,7a,12a-trihydroxy-5b-cholest-24-enoyl-CoA hydratase / enoyl-CoA hydratase 2: 110453744.
Step 3: (3R,6Z,9Z,12Z,15Z,18Z,21Z)-3-Hydroxytetracosahexaenoyl-CoA => (6Z,9Z,12Z,15Z,18Z,21Z)-3-Oxotetracosahexaenoyl-CoA. (3R,6Z,9Z,12Z,15Z,18Z,21Z)-3-Hydroxytetracosahexaenoyl-CoA + NAD+ <=> (6Z,9Z,12Z,15Z,18Z,21Z)-3-Oxotetracosahexaenoyl-CoA + NADH + H+ (R07936, EC 1.1.1.-). Catalysed by (3R)-3-hydroxyacyl-CoA dehydrogenase / 3a,7a,12a-trihydroxy-5b-cholest-24-enoyl-CoA hydratase / enoyl-CoA hydratase 2: 110453744.
Step 4: (6Z,9Z,12Z,15Z,18Z,21Z)-3-Oxotetracosahexaenoyl-CoA => (4Z,7Z,10Z,13Z,16Z,19Z)-Docosahexaenoyl-CoA. (4Z,7Z,10Z,13Z,16Z,19Z)-Docosahexaenoyl-CoA + Acetyl-CoA <=> CoA + (6Z,9Z,12Z,15Z,18Z,21Z)-3-Oxotetracosahexaenoyl-CoA (R07937, EC 2.3.1.16, 2.3.1.176). Catalysed by acetyl-CoA acyltransferase 1: 110452917; sterol carrier protein 2: 110461537.
Step 5: New starting compound: (6Z,9Z,12Z,15Z,18Z)-Tetracosapentaenoyl-CoA => (2E,6Z,9Z,12Z,15Z,18Z)-Tetracosahexaenoyl-CoA. (6Z,9Z,12Z,15Z,18Z)-Tetracosapentaenoyl-CoA + Oxygen <=> (2E,6Z,9Z,12Z,15Z,18Z)-Tetracosahexaenoyl-CoA + Hydrogen peroxide (R07950, EC 1.3.3.6). Catalysed by acyl-CoA oxidase: 110443877, 110450932, 110455762, 110458024, 110465430, 110466158.
Step 6: (2E,6Z,9Z,12Z,15Z,18Z)-Tetracosahexaenoyl-CoA => (3R,6Z,9Z,12Z,15Z,18Z)-3-Hydroxytetracosapentaenoyl-CoA. (3R,6Z,9Z,12Z,15Z,18Z)-3-Hydroxytetracosapentaenoyl-CoA <=> (2E,6Z,9Z,12Z,15Z,18Z)-Tetracosahexaenoyl-CoA + H2O (R07951, EC 4.2.1.119). Catalysed by (3R)-3-hydroxyacyl-CoA dehydrogenase / 3a,7a,12a-trihydroxy-5b-cholest-24-enoyl-CoA hydratase / enoyl-CoA hydratase 2: 110453744.
Step 7: (3R,6Z,9Z,12Z,15Z,18Z)-3-Hydroxytetracosapentaenoyl-CoA => (6Z,9Z,12Z,15Z,18Z)-3-Oxotetracosapentaenoyl-CoA. (3R,6Z,9Z,12Z,15Z,18Z)-3-Hydroxytetracosapentaenoyl-CoA + NAD+ <=> (6Z,9Z,12Z,15Z,18Z)-3-Oxotetracosapentaenoyl-CoA + NADH + H+ (R07952, EC 1.1.1.-). Catalysed by (3R)-3-hydroxyacyl-CoA dehydrogenase / 3a,7a,12a-trihydroxy-5b-cholest-24-enoyl-CoA hydratase / enoyl-CoA hydratase 2: 110453744.
Step 8: (6Z,9Z,12Z,15Z,18Z)-3-Oxotetracosapentaenoyl-CoA => (4Z,7Z,10Z,13Z,16Z)-Docosapentaenoyl-CoA. (4Z,7Z,10Z,13Z,16Z)-Docosapentaenoyl-CoA + Acetyl-CoA <=> CoA + (6Z,9Z,12Z,15Z,18Z)-3-Oxotetracosapentaenoyl-CoA (R07953, EC 2.3.1.16, 2.3.1.176). Catalysed by acetyl-CoA acyltransferase 1: 110452917; sterol carrier protein 2: 110461537.

[Heme biosynthesis, animals and fungi, glycine => heme (module M00868, complete in this genome)]
Step 1: Glycine <=> 5-Aminolevulinate. Succinyl-CoA + Glycine <=> 5-Aminolevulinate + CoA + CO2 (R00830, EC 2.3.1.37). Catalysed by 5-aminolevulinate synthase: 110452629.
Step 2: 5-Aminolevulinate <=> Porphobilinogen. 2 5-Aminolevulinate <=> Porphobilinogen + 2 H2O (R00036, EC 4.2.1.24). Catalysed by porphobilinogen synthase: 110458627.
Step 3: Porphobilinogen <=> Hydroxymethylbilane. 4 Porphobilinogen + H2O <=> Hydroxymethylbilane + 4 Ammonia (R00084, EC 2.5.1.61). Catalysed by hydroxymethylbilane synthase: 110459827.
Step 4: Hydroxymethylbilane <=> Uroporphyrinogen III. Hydroxymethylbilane <=> Uroporphyrinogen III + H2O (R03165, EC 4.2.1.75). Catalysed by uroporphyrinogen-III synthase: 110449792.
Step 5: Uroporphyrinogen III <=> Coproporphyrinogen III. Uroporphyrinogen III <=> Coproporphyrinogen III + 4 CO2 (R03197, EC 4.1.1.37). Catalysed by uroporphyrinogen decarboxylase: 110452530.
Step 6: Coproporphyrinogen III <=> Protoporphyrinogen IX. Coproporphyrinogen III + Oxygen <=> Protoporphyrinogen IX + 2 CO2 + 2 H2O (R03220, EC 1.3.3.3). Catalysed by coproporphyrinogen III oxidase: 110453297.
Step 7: Protoporphyrinogen IX <=> Protoporphyrin. Protoporphyrinogen IX + 3 Oxygen <=> Protoporphyrin + 3 Hydrogen peroxide (R03222, EC 1.3.3.4). Catalysed by protoporphyrinogen/coproporphyrinogen III oxidase: 110452239.
Step 8: Protoporphyrin <=> Heme. Protoporphyrin + Fe2+ <=> Heme + 2 H+ (R00310, EC 4.98.1.1). Catalysed by protoporphyrin/coproporphyrin ferrochelatase: 110449109.

[NAD biosynthesis, tryptophan => quinolinate => NAD (module M00912, complete in this genome)]
Step 1: L-Tryptophan <=> L-Formylkynurenine. L-Tryptophan + Oxygen <=> L-Formylkynurenine (R00678, EC 1.13.11.11, 1.13.11.52). Catalysed by tryptophan 2,3-dioxygenase: 110440443; indoleamine 2,3-dioxygenase: 110441193, 110450994, 110450995, 110450996, 110461080.
Step 2: L-Formylkynurenine <=> L-Kynurenine. L-Formylkynurenine + H2O <=> Formate + L-Kynurenine (R01959, EC 3.5.1.9). Catalysed by arylformamidase: 110456887, 110457494.
Step 3: L-Kynurenine <=> 3-Hydroxy-L-kynurenine. L-Kynurenine + Oxygen + NADPH + H+ <=> 3-Hydroxy-L-kynurenine + NADP+ + H2O (R01960, EC 1.14.13.9). Catalysed by kynurenine 3-monooxygenase: 110446473.
Step 4: 3-Hydroxy-L-kynurenine <=> 3-Hydroxyanthranilate. 3-Hydroxy-L-kynurenine + H2O <=> 3-Hydroxyanthranilate + L-Alanine (R02668, EC 3.7.1.3). Catalysed by kynureninase: 110457375, 110461101, 110467004.
Step 5: 3-Hydroxyanthranilate <=> 2-Amino-3-carboxymuconate semialdehyde. 3-Hydroxyanthranilate + Oxygen <=> 2-Amino-3-carboxymuconate semialdehyde (R02665, EC 1.13.11.6). Catalysed by 3-hydroxyanthranilate 3,4-dioxygenase: 110456269.
Step 6: 2-Amino-3-carboxymuconate semialdehyde <=> Quinolinate. Quinolinate + H2O <=> 2-Amino-3-carboxymuconate semialdehyde (R04293). Non-enzymatic.
Step 7: Quinolinate <=> Nicotinate D-ribonucleotide. Nicotinate D-ribonucleotide + Diphosphate + CO2 <=> Quinolinate + 5-Phospho-alpha-D-ribose 1-diphosphate (R03348, EC 2.4.2.19). Catalysed by nicotinate-nucleotide pyrophosphorylase (carboxylating): 110448155.
Step 8: Nicotinate D-ribonucleotide <=> Deamino-NAD+. ATP + Nicotinate D-ribonucleotide <=> Diphosphate + Deamino-NAD+ (R03005, EC 2.7.7.1, 2.7.7.18). Catalysed by nicotinamide mononucleotide adenylyltransferase: 110464509.
Step 9: Deamino-NAD+ <=> NAD+. ATP + Deamino-NAD+ + L-Glutamine + H2O <=> AMP + Diphosphate + NAD+ + L-Glutamate (R00257, EC 6.3.5.1). Catalysed by NAD+ synthase (glutamine-hydrolysing): 110450691.
